Gut microbiome atlas model msp_0285: Ubiquinone and other terpenoid-quinone biosynthesis
Organism: [Clostridium] sp. CAG:217 / Clostridiales bacterium CIM:MAG 317 1 (metagenomic species pangenome msp_0285)
15 reactions.
The model file names no subsystems; reactions are grouped by the subsystem or pathway that their identifiers have in BiGG, VMH, KEGG or MetaCyc, so a group may be only a fragment of its pathway.

- 2-Oxoglutarate + L-Tyrosine <=> L-Glutamate + p-hydroxyphenylpyruvate in the cytosol. L-Tyrosine:2-oxoglutarate aminotransferase (EC 2.6.1.1, 2.6.1.1, 2.6.1.9, 2.6.1.5, 2.6.1.57, 2.6.1.9), no gene assigned.
- H+ + 3-Octaprenyl-4-hydroxybenzoate => CO2 + 2-Octaprenylphenol in the cytosol. Octaprenyl-hydroxybenzoate decarboxylase (EC 4.1.1.-), no gene assigned.
- S-Adenosyl-L-methionine + 2-Octaprenyl-6-hydroxyphenol => S-Adenosyl-homocysteine + H+ + 2-Octaprenyl-6-methoxyphenol in the cytosol. 2-octaprenyl-6-hydroxyphenol methylase (EC 2.1.1.64), no gene assigned.
- S-Adenosyl-L-methionine + 2-Octaprenyl-3-methyl-5-hydroxy-6-methoxy-1,4-benzoquinone <=> S-Adenosyl-homocysteine + Ubiquinone-8 in the cytosol. 3-demethylubiquinone-9 3-o-methyltransferase (EC 2.1.1.64), no gene assigned.
- S-Adenosyl-L-methionine + 3-Polyprenylcatechol <=> S-Adenosyl-homocysteine + 2-Polyprenyl-6-methoxyphenol in the cytosol. S-adenosyl-L-methionine:3-polyprenylcatechol 1-O-methyltransferase (EC 2.1.1.-), no gene assigned.
- NADPH + O2 + 2-Octaprenyl-6-methoxyphenol => H2O + NADP + H+ + 2-Octaprenyl-6-methoxy-1,4-benzoquinone in the cytosol. rxn03396 (EC 1.14.13.-), no gene assigned.
- S-Adenosyl-L-methionine + 2-Octaprenyl-6-methoxy-1,4-benzoquinone => S-Adenosyl-homocysteine + H+ + 2-Octaprenyl-3-methyl-6-methoxy-1,4-benzoquinone in the cytosol. rxn03397 (EC 2.1.1.-), no gene assigned.
- S-Adenosyl-L-methionine + Demethylphylloquinone => S-Adenosyl-homocysteine + H+ + Vitamin K1 in the cytosol. rxn04674 (EC 2.1.1.-), no gene assigned.
- S-Adenosyl-L-methionine + gamma-Tocopherol => S-Adenosyl-homocysteine + H+ + Vitamin E in the cytosol. S-adenosyl-L-methionine:gamma-tocopherol 5-O-methyltransferase (EC 2.1.1.95), no gene assigned.
- S-Adenosyl-L-methionine + H+ + 2dmmq7 => S-Adenosyl-homocysteine + mql7 in the cytosol. s-adenosylmethione:2-demethylmenaquinol methyltransferase (EC 2.1.1.-), no gene assigned.
- S-Adenosyl-L-methionine + delta-Tocopherol => S-Adenosyl-homocysteine + H+ + beta-Tocopherol in the cytosol. rxn07335 (EC 2.1.1.95), no gene assigned.
- CO2 + 2-Polyprenylphenol <=> H+ + 4-Hydroxy-3-polyprenylbenzoate in the cytosol. rxn11642 (EC 4.1.1.-), no gene assigned.
- 2-Oxoglutarate + H+ + Isochorismate => CO2 + 2-Succinyl-5-enolpyruvyl-6-hydroxy-3-cyclohexene-1-carboxylate in the cytosol. 2-succinyl-5-enolpyruvyl-6-hydroxy-3-cyclohexene-1-carboxylate (EC 2.2.1.9), no gene assigned.
- 2-Succinyl-5-enolpyruvyl-6-hydroxy-3-cyclohexene-1-carboxylate => Pyruvate + SHCHC in the cytosol. 2-succinyl-6-hydroxy-2,4-cyclohexadiene-1-carboxylate synthase (EC 4.2.99.20), no gene assigned.
- SHCHC => H2O + Succinylbenzoate in the cytosol. O-succinylbenzoate-CoA synthase (EC 4.2.1.-, 4.2.1.113), no gene assigned.